One subsystem of MAG9 (Sahak212/metabolic_models), a genome-scale metabolic model of an organism or community that the file does not name: 5 reactions and 2 genes.

reaction | equation | compartment | EC | gene rule | PMID
GTP 7,8-8,9-dihydrolase | H2O + GTP => 2 H+ + Formate + 7,8-Dihydroneopterin 3'-triphosphate | cytosol | 3.5.4.16 | contig_201_pilon_pilon_831667_831110 or contig_64_pilon_pilon_252373_251822 | -
formamidopyrimidine nucleoside triphosphate amidohydrolase | H2O + Formamidopyrimidine nucleoside triphosphate <=> H+ + Formate + 2,5-Diaminopyrimidine nucleoside triphosphate | cytosol | 3.5.4.16 | contig_201_pilon_pilon_831667_831110 or contig_64_pilon_pilon_252373_251822 | -
2,5-Diaminopyrimidine nucleoside triphosphate mutase | 2,5-Diaminopyrimidine nucleoside triphosphate <=> 2,5-Diamino-6-(5'-triphosphoryl-3',4'-trihydroxy-2'-oxopentyl)- amino-4-oxopyrimidine | cytosol | 3.5.4.16 | contig_201_pilon_pilon_831667_831110 or contig_64_pilon_pilon_252373_251822 | -
2-Amino-4-hydroxy-6-(erythro-1,2,3-trihydroxypropyl) dihydropteridine triphosphate hydrolase | 2,5-Diamino-6-(5'-triphosphoryl-3',4'-trihydroxy-2'-oxopentyl)- amino-4-oxopyrimidine => H2O + 7,8-Dihydroneopterin 3'-triphosphate | cytosol | 3.5.4.16 | contig_201_pilon_pilon_831667_831110 or contig_64_pilon_pilon_252373_251822 | -
GTP 8,9-hydrolase | H2O + GTP => H+ + Formamidopyrimidine nucleoside triphosphate | cytosol | 3.5.4.16 | contig_201_pilon_pilon_831667_831110 or contig_64_pilon_pilon_252373_251822 | -

Subsystem: threo-tetrahydrobiopterin biosynthesis